Pathway: Nucleotide excision repair - Pseudomonas putida ND6
KEGG pathway ppi03420
Organism: Pseudomonas putida ND6 (Prokaryotes > Bacteria > other Gammaproteobacteria > Pseudomonas)
The steps and any description are KEGG's general ones. This genome's genes are matched to them by orthology.
Class: Genetic Information Processing > Replication and repair

[Genes]
  YSA_01480: transcription-repair coupling factor [K03723; EC 5.6.2.4]
  YSA_05984: excinuclease ABC subunit A [K03701]
  YSA_10445: excinuclease ABC subunit A [K03701]
  YSA_01876: excinuclease ABC subunit B [K03702]
  YSA_08650: excinuclease ABC subunit C [K03703]
  YSA_04940: DNA-dependent helicase II [K03657; EC 5.6.2.4]
  YSA_05210: DNA polymerase I [K02335; EC 2.7.7.7]
  YSA_04033: NAD-dependent DNA ligase LigB [K01972; EC 6.5.1.2]
  YSA_08292: NAD-dependent DNA ligase LigA [K01972; EC 6.5.1.2]
  YSA_09899: DEAD 2 domain-containing protein [K10844; EC 5.6.2.3]
